Vitamin B6 metabolism - Geobacter sulfurreducens KN400
KEGG pathway gsk00750
Organism: Geobacter sulfurreducens KN400 (Prokaryotes > Bacteria > Thermodesulfobacteriota > Geobacter)
The steps and any description are KEGG's general ones. This genome's genes are matched to them by orthology.
Class: Metabolism > Metabolism of cofactors and vitamins

## Reactions
- O-Phospho-4-hydroxy-L-threonine => 2-Amino-3-oxo-4-phosphonooxybutyrate. O-Phospho-4-hydroxy-L-threonine + NAD+ <=> 2-Amino-3-oxo-4-phosphonooxybutyrate + NADH + H+ (R05681, EC 1.1.1.262). Catalysed by 4-hydroxythreonine-4-phosphate dehydrogenase: pdxA (KN400_0090).
- 2-Amino-3-oxo-4-phosphonooxybutyrate => 3-Amino-2-oxopropyl phosphate. 2-Amino-3-oxo-4-phosphonooxybutyrate <=> 3-Amino-2-oxopropyl phosphate + CO2 (R07406, EC 1.1.1.262). Catalysed by 4-hydroxythreonine-4-phosphate dehydrogenase: pdxA.
- 3-Amino-2-oxopropyl phosphate => Pyridoxine phosphate. 3-Amino-2-oxopropyl phosphate + 1-Deoxy-D-xylulose 5-phosphate <=> Pyridoxine phosphate + Orthophosphate + 2 H2O (R05838, EC 2.6.99.2). Catalysed by pyridoxine 5-phosphate synthase: pdxJ (KN400_1827).
- O-Phospho-4-hydroxy-L-threonine => 4-Hydroxy-L-threonine. O-Phospho-4-hydroxy-L-threonine + H2O <=> 4-Hydroxy-L-threonine + Orthophosphate (R05086, EC 4.2.3.1). Catalysed by threonine synthase: thrC (KN400_1717).
